Metabolic pathways - Roseicyclus marinus (part 6 of 9)
KEGG pathway rmai01100
Organism: Roseicyclus marinus (Prokaryotes > Bacteria > Alphaproteobacteria > Roseicyclus)
Genes are placed on KEGG's reference pathway by orthology. The organism may not use every step.

[Further reactions]
* L-Tryptophan <=> L-Formylkynurenine. L-Tryptophan + Oxygen <=> L-Formylkynurenine (R00678, EC 1.13.11.11). Catalysed by tryptophan 2,3-dioxygenase: kynA (MACH21_17150).
* 3-Hydroxy-L-kynurenine <=> 3-Hydroxyanthranilate. 3-Hydroxy-L-kynurenine + H2O <=> 3-Hydroxyanthranilate + L-Alanine (R02668, EC 3.7.1.3). Catalysed by kynureninase: kynU (MACH21_17140).
* Glycine <=> Iminoglycine. Glycine + Oxygen <=> Iminoglycine + Hydrogen peroxide (R07463, EC 1.4.3.19). Catalysed by glycine oxidase: MACH21_29830.
* (Z)-But-2-ene-1,2,3-tricarboxylate <=> (2S,3R)-3-Hydroxybutane-1,2,3-tricarboxylate. (2S,3R)-3-Hydroxybutane-1,2,3-tricarboxylate <=> (Z)-But-2-ene-1,2,3-tricarboxylate + H2O (R04425, EC 4.2.1.99). Catalysed by aconitate hydratase A / 2-methylisocitrate dehydratase: MACH21_19730.
* Oxaloacetate <=> L-Aspartate. L-Aspartate + 2-Oxoglutarate <=> Oxaloacetate + L-Glutamate (R00355, EC 2.6.1.1). Catalysed by aspartate aminotransferase: aatA.
* Glycine <=> 5-Aminolevulinate. Succinyl-CoA + Glycine <=> 5-Aminolevulinate + CoA + CO2 (R00830, EC 2.3.1.37). Catalysed by 5-aminolevulinate synthase: hemA_1 (MACH21_08670), hemA_2 (MACH21_14510), MACH21_33100.
* Sirohydrochlorin <=> Siroheme. Siroheme + 2 H+ <=> Fe2+ + Sirohydrochlorin (R02864, EC 4.99.1.4). Catalysed by uroporphyrin-III C-methyltransferase / precorrin-2 dehydrogenase / sirohydrochlorin ferrochelatase: MACH21_18110.
* N-Acetyl-L-citrulline <=> L-Citrulline. N-Acetyl-L-citrulline + H2O <=> Acetate + L-Citrulline (R09107, EC 3.5.1.16). Catalysed by acetylornithine deacetylase: argE.
* Anthraniloyl-CoA <=> 2-Methylquinolin-4-ol. Anthraniloyl-CoA + 2 Malonyl-CoA <=> 2-Methylquinolin-4-ol + 3 CO2 + 3 CoA (R12049, EC 2.3.1.-). Catalysed by acyl carrier protein: acpP (MACH21_11640), acpP1 (MACH21_15730).
* Indoleglycerol phosphate <=> Indole. Indoleglycerol phosphate <=> Indole + D-Glyceraldehyde 3-phosphate (R02340, EC 4.2.1.20). Catalysed by tryptophan synthase alpha chain: trpA; tryptophan synthase beta chain: trpB.
* 2-Dehydropantoate <=> (R)-Pantoate. (R)-Pantoate + NADP+ <=> 2-Dehydropantoate + NADPH + H+ (R02472, EC 1.1.1.169). Catalysed by 2-dehydropantoate 2-reductase: MACH21_21890.
* Acetate <=> Acetyl phosphate. ATP + Acetate <=> ADP + Acetyl phosphate (R00315, EC 2.7.2.1). Catalysed by acetate kinase: ackA (MACH21_11380).
* Acetate <=> Acetyl-CoA. ATP + Acetate + CoA <=> AMP + Diphosphate + Acetyl-CoA (R00235, EC 6.2.1.1). Catalysed by acetyl-CoA synthetase: acsA_1 (MACH21_03530), MACH21_22290.
* 5,10-Methylenetetrahydrofolate <=> 5-Methyltetrahydrofolate. 5-Methyltetrahydrofolate + NAD+ <=> 5,10-Methylenetetrahydrofolate + NADH + H+ (R07168, EC 1.5.1.54). Catalysed by methylenetetrahydrofolate reductase (NADH): MACH21_14840, metF (MACH21_23290).
* Thiamine <=> Thiamin diphosphate. ATP + Thiamine <=> AMP + Thiamin diphosphate (R00619, EC 2.7.6.2). Catalysed by thiamine pyrophosphokinase: MACH21_06750.
* UDP-N-acetyl-alpha-D-glucosamine <=> UDP-2-acetamido-4-dehydro-2,6-dideoxyglucose. UDP-N-acetyl-alpha-D-glucosamine <=> UDP-2-acetamido-4-dehydro-2,6-dideoxyglucose + H2O (R10266, EC 4.2.1.135). Catalysed by UDP-N-acetylglucosamine 4,6-dehydratase: wbfY (MACH21_08960).
* 2-trans,6-trans-Farnesal <=> Farnesoic acid. 2-trans,6-trans-Farnesal + NAD+ + H2O <=> Farnesoic acid + NADH + H+ (R08146, EC 1.2.1.3). Catalysed by aldehyde dehydrogenase (NAD+): MACH21_03010, MACH21_04580, MACH21_09090, ald_1.
* (S)-Malate <=> Glyoxylate. (S)-Malate + CoA <=> Acetyl-CoA + H2O + Glyoxylate (R00472, EC 2.3.3.9). Catalysed by malate synthase: glcB (MACH21_19960).
* 5-Hydroxyisourate <=> 5-Hydroxy-2-oxo-4-ureido-2,5-dihydro-1H-imidazole-5-carboxylate. 5-Hydroxyisourate + H2O <=> 5-Hydroxy-2-oxo-4-ureido-2,5-dihydro-1H-imidazole-5-carboxylate (R06601, EC 3.5.2.17). Catalysed by 5-hydroxyisourate hydrolase: MACH21_07510.
* (S)-Allantoin <=> Allantoate. (S)-Allantoin + H2O <=> Allantoate (R02425, EC 3.5.2.5). Catalysed by allantoinase: MACH21_07630.
* Starch <=> Maltodextrin. Starch + n H2O <=> (n+1) Maltodextrin (R11261, EC 3.2.1.68). Catalysed by isoamylase: glgX1 (MACH21_21950).
* L-Threonine <=> 2-Oxobutanoate. L-Threonine <=> 2-Oxobutanoate + Ammonia (R00996, EC 4.3.1.19). Catalysed by threonine dehydratase: MACH21_06340, MACH21_11970, MACH21_20870, ilvA.
* Ammonia <=> L-Glutamine. ATP + L-Glutamate + Ammonia <=> ADP + Orthophosphate + L-Glutamine (R00253, EC 6.3.1.2). Catalysed by glutamine synthetase: MACH21_05670, MACH21_05690, glnA (MACH21_11200).
* (2R)-3-Sulfolactate <=> 3-Sulfopyruvate. (2R)-3-Sulfolactate + NAD+ <=> 3-Sulfopyruvate + NADH + H+ (R07136, EC 1.1.1.37). Catalysed by malate dehydrogenase: mdh.
* 3-Oxopropanoate <=> Acetyl-CoA. 3-Oxopropanoate + CoA + NAD+ <=> Acetyl-CoA + CO2 + NADH + H+ (R00705, EC 1.2.1.18, 1.2.1.27). Catalysed by malonate-semialdehyde dehydrogenase (acetylating) / methylmalonate-semialdehyde dehydrogenase: MACH21_14970.
* 3-Oxopropanoate <=> Acetyl-CoA. 3-Oxopropanoate + CoA + NADP+ <=> Acetyl-CoA + CO2 + NADPH + H+ (R00706, EC 1.2.1.18). Catalysed by malonate-semialdehyde dehydrogenase (acetylating) / methylmalonate-semialdehyde dehydrogenase: MACH21_14970.
* O-Phospho-L-homoserine <=> L-Threonine. O-Phospho-L-homoserine + H2O <=> L-Threonine + Orthophosphate (R01466, EC 4.2.3.1). Catalysed by threonine synthase: thrC (MACH21_07010).
* Trimethylamine <=> 2-(Methylthio)ethanesulfonate. Trimethylamine + Coenzyme M <=> 2-(Methylthio)ethanesulfonate + Dimethylamine (R09124, EC 2.1.1.250). Catalysed by trimethylamine---corrinoid protein Co-methyltransferase: MACH21_07390, mttB_1 (MACH21_09100), mttB_2 (MACH21_12720).
* D-Galacturonate <=> D-Tagaturonate (R01983, EC 5.3.1.12). Catalysed by glucuronate isomerase: uxaC.
* Acetoacetate <=> (R)-3-Hydroxybutanoate. (R)-3-Hydroxybutanoate + NAD+ <=> Acetoacetate + NADH + H+ (R01361, EC 1.1.1.30). Catalysed by 3-hydroxybutyrate dehydrogenase: MACH21_15930.
* 3-Aminopropanal <=> beta-Alanine. 3-Aminopropanal + NAD+ + H2O <=> beta-Alanine + NADH + H+ (R00904, EC 1.2.1.3). Catalysed by aldehyde dehydrogenase (NAD+): MACH21_03010, MACH21_04580, MACH21_09090, ald_1.
* gamma-Carotene <=> 1'-Hydroxy-gamma-carotene. gamma-Carotene + H2O <=> 1'-Hydroxy-gamma-carotene (R07516, EC 4.2.1.131). Catalysed by carotenoid 1,2-hydratase: crtC.
* 1'-Hydroxy-1',2'-dihydro-beta,psi-caroten-4'-one <=> Thiothece-474. 1'-Hydroxy-1',2'-dihydro-beta,psi-caroten-4'-one + S-Adenosyl-L-methionine <=> Thiothece-474 + S-Adenosyl-L-homocysteine (R12753, EC 2.1.1.210). Catalysed by demethylspheroidene O-methyltransferase: crtF.
* 1D-myo-Inositol 3-phosphate <=> myo-Inositol. 1D-myo-Inositol 3-phosphate + H2O <=> myo-Inositol + Orthophosphate (R01187, EC 3.1.3.25). Catalysed by myo-inositol-1(or 4)-monophosphatase: MACH21_02450, suhB (MACH21_23260), MACH21_26590.
* gamma-L-Glutamylputrescine <=> gamma-Glutamyl-gamma-aminobutyraldehyde. gamma-L-Glutamylputrescine + H2O + Oxygen <=> gamma-Glutamyl-gamma-aminobutyraldehyde + Ammonia + Hydrogen peroxide (R07415, EC 1.4.3.-). Catalysed by gamma-glutamylputrescine oxidase: MACH21_05660.
* 6-Phospho-D-gluconate <=> 2-Dehydro-3-deoxy-6-phospho-D-gluconate. 6-Phospho-D-gluconate <=> 2-Dehydro-3-deoxy-6-phospho-D-gluconate + H2O (R02036, EC 4.2.1.12). Catalysed by phosphogluconate dehydratase: MACH21_14120.
* Sulfate <=> Adenylyl sulfate. ATP + Sulfate <=> Diphosphate + Adenylyl sulfate (R00529, EC 2.7.7.4). Catalysed by sulfate adenylyltransferase: sopT (MACH21_22760).
* 3'-Phosphoadenylyl sulfate <=> Sulfite. Thioredoxin + 3'-Phosphoadenylyl sulfate <=> Thioredoxin disulfide + Sulfite + Adenosine 3',5'-bisphosphate (R02021, EC 1.8.4.8). Catalysed by phosphoadenosine phosphosulfate reductase: cysH (MACH21_18140).
* Sulfite <=> Hydrogen sulfide. Hydrogen sulfide + 3 NADP+ + 3 H2O <=> Sulfite + 3 NADPH + 3 H+ (R00858, EC 1.8.1.2). Catalysed by sulfite reductase (NADPH) hemoprotein beta-component: MACH21_18130.
* UDP-alpha-D-galactose <=> UDP-glucose. UDP-glucose <=> UDP-alpha-D-galactose (R00291, EC 5.1.3.2). Catalysed by UDP-glucose 4-epimerase: MACH21_33570; UDP-glucose 4-epimerase: wbjB (MACH21_19310).
* 1-Acyl-sn-glycerol 3-phosphate <=> Phosphatidate. Phosphatidate + CoA <=> 1-Acyl-sn-glycerol 3-phosphate + Acyl-CoA (R02241, EC 2.3.1.51). Catalysed by 1-acyl-sn-glycerol-3-phosphate acyltransferase: MACH21_30360.
* 2,5-Dioxopentanoate <=> 2-Oxoglutarate. 2,5-Dioxopentanoate + NADP+ + H2O <=> 2-Oxoglutarate + NADPH + H+ (R00264, EC 1.2.1.3). Catalysed by aldehyde dehydrogenase (NAD+): MACH21_03010, MACH21_04580, MACH21_09090, ald_1.
* (S)-1-Pyrroline-5-carboxylate <=> L-Proline. L-Proline + NAD+ <=> (S)-1-Pyrroline-5-carboxylate + NADH + H+ (R01248, EC 1.5.1.2). Catalysed by pyrroline-5-carboxylate reductase: proC.
* dTDP-4-amino-4,6-dideoxy-D-glucose <=> dTDP-4-acetamido-4,6-dideoxy-D-glucose. Acetyl-CoA + dTDP-4-amino-4,6-dideoxy-D-glucose <=> CoA + dTDP-4-acetamido-4,6-dideoxy-D-glucose (R10174, EC 2.3.1.209). Catalysed by dTDP-4-amino-4,6-dideoxy-D-glucose acyltransferase: MACH21_03730.
* Prephenate <=> 3-(4-Hydroxyphenyl)pyruvate. Prephenate + NAD+ <=> 3-(4-Hydroxyphenyl)pyruvate + CO2 + NADH + H+ (R01728, EC 1.3.1.12). Catalysed by cyclohexadieny/prephenate dehydrogenase: MACH21_23190.
* Succinate semialdehyde <=> Succinate. Succinate semialdehyde + NAD+ + H2O <=> Succinate + NADH + H+ (R00713, EC 1.2.1.16). Catalysed by succinate-semialdehyde dehydrogenase / glutarate-semialdehyde dehydrogenase: MACH21_03450, MACH21_07090.
* Succinate semialdehyde <=> Succinate. Succinate semialdehyde + NADP+ + H2O <=> Succinate + NADPH + H+ (R00714, EC 1.2.1.16, 1.2.1.79). Catalysed by succinate-semialdehyde dehydrogenase / glutarate-semialdehyde dehydrogenase: MACH21_03450, MACH21_07090.
* Phosphatidate <=> CDP-diacylglycerol. CTP + Phosphatidate <=> Diphosphate + CDP-diacylglycerol (R01799, EC 2.7.7.41). Catalysed by phosphatidate cytidylyltransferase: cdsA (MACH21_13580).
* L-Arogenate <=> L-Phenylalanine. L-Arogenate <=> L-Phenylalanine + H2O + CO2 (R00691, EC 4.2.1.51, 4.2.1.91). Catalysed by cyclohexadienyl dehydratase: MACH21_26240; prephenate dehydratase: pheA.
* 6-Dehydro-D-glucose <=> D-Glucose. D-Glucose + NADP+ <=> 6-Dehydro-D-glucose + NADPH + H+ (R12997, EC 1.1.1.432). Catalysed by 6-dehydroglucose reductase: MACH21_16640.
* L-Ornithine <=> Putrescine. L-Ornithine <=> Putrescine + CO2 (R00670, EC 4.1.1.17). Catalysed by ornithine decarboxylase: MACH21_04770, MACH21_25440.
* Starch <=> D-Glucose 1-phosphate. Starch + Orthophosphate <=> Amylose + D-Glucose 1-phosphate (R02111, EC 2.4.1.1). Catalysed by glycogen phosphorylase: glgP (MACH21_21910); 4-alpha-glucanotransferase: MACH21_21960.
* D-Arginine <=> 5-Guanidino-2-oxopentanoate. D-Arginine + Acceptor + H2O <=> 5-Guanidino-2-oxopentanoate + Ammonia + Reduced acceptor (R11018, EC 1.4.99.6). Catalysed by D-arginine dehydrogenase: MACH21_24140.
* UDP-glucuronate <=> UDP-D-galacturonate (R01385, EC 5.1.3.6). Catalysed by UDP-glucuronate 4-epimerase: MACH21_33560.
* Hexadecanoic acid <=> Palmitoyl-CoA. ATP + Hexadecanoic acid + CoA <=> AMP + Palmitoyl-CoA + Diphosphate (R01280, EC 6.2.1.3). Catalysed by long-chain-fatty-acid---CoA ligase: MACH21_00420, MACH21_02000, MACH21_07620.
* Ubiquinone + NADH + H+ => Ubiquinol + NAD+. Ubiquinone + NADH + H+ + 4 H+ <=> Ubiquinol + NAD+ + 4 H+ (R11945, EC 7.1.1.2). Catalysed by NADH-quinone oxidoreductase subunit A: nuoA (MACH21_05890); NADH-quinone oxidoreductase subunit B: nuoB1 (MACH21_05900); NADH-quinone oxidoreductase subunit C: nuoC (MACH21_05910); NADH-quinone oxidoreductase subunit D: nuoD (MACH21_05920); NADH-quinone oxidoreductase subunit E: MACH21_05930; NADH-quinone oxidoreductase subunit F: MACH21_05980; NADH-quinone oxidoreductase subunit G: nuoG (MACH21_06030); NADH-quinone oxidoreductase subunit H: nuoH1 (MACH21_06050); NADH-quinone oxidoreductase subunit I: nuoI (MACH21_06060); NADH-quinone oxidoreductase subunit J: nuoJ (MACH21_06080); NADH-quinone oxidoreductase subunit K: nuoK (MACH21_06090); NADH-quinone oxidoreductase subunit L: nuoL (MACH21_06100); NADH-quinone oxidoreductase subunit M: nuoM (MACH21_06110); NADH-quinone oxidoreductase subunit N: nuoN (MACH21_06120).
* D-Ribose 5-phosphate <=> 5-Phospho-alpha-D-ribose 1-diphosphate. ATP + D-Ribose 5-phosphate <=> AMP + 5-Phospho-alpha-D-ribose 1-diphosphate (R01049, EC 2.7.6.1). Catalysed by ribose-phosphate pyrophosphokinase: prsA (MACH21_23020).
* Thiosulfate <=> Sulfate. Thiosulfate + 5 H2O + 8 Ferricytochrome c <=> 2 Sulfate + 8 Ferrocytochrome c + 10 H+ (R10151). Catalysed by L-cysteine S-thiosulfotransferase: soxA_2 (MACH21_17360); L-cysteine S-thiosulfotransferase: soxX (MACH21_17390); S-sulfosulfanyl-L-cysteine sulfohydrolase: soxB_1 (MACH21_17350); sulfane dehydrogenase subunit SoxC: soxC (MACH21_17340); sulfur-oxidizing protein SoxY: soxY (MACH21_17380); sulfur-oxidizing protein SoxZ: soxZ (MACH21_17370); S-disulfanyl-L-cysteine oxidoreductase SoxD: MACH21_17330.
* Hydrogen sulfide <=> Sulfur. Hydrogen sulfide + 2 Ferricytochrome c <=> Sulfur + 2 Ferrocytochrome c + 2 H+ (R09499, EC 1.8.2.3). Catalysed by sulfide dehydrogenase [flavocytochrome c] flavoprotein chain: fccB-2 (MACH21_17310).
* 2-Oxoadipate <=> Glutaryl-CoA. 2-Oxoadipate + CoA + NAD+ <=> Glutaryl-CoA + CO2 + NADH + H+ (R01933, EC 1.2.1.-). Catalysed by dihydrolipoyl dehydrogenase: lpdA, MACH21_17480; 2-oxoglutarate dehydrogenase E2 component (dihydrolipoamide succinyltransferase): sucB.
* Malonyl-[acyl-carrier protein] + Hexadecanoyl-[acp] <=> 3-Oxostearoyl-[acp]. Hexadecanoyl-[acp] + Malonyl-[acyl-carrier protein] <=> 3-Oxostearoyl-[acp] + Acyl-carrier protein + CO2 (R07762, EC 2.3.1.179, 2.3.1.41). Catalysed by 3-oxoacyl-[acyl-carrier-protein] synthase I: fabB; 3-oxoacyl-[acyl-carrier-protein] synthase II: fabF.
* 3-Oxostearoyl-[acp] <=> (3R)-3-Hydroxyoctadecanoyl-[acyl-carrier protein]. 3-Oxostearoyl-[acp] + NADPH + H+ <=> (3R)-3-Hydroxyoctadecanoyl-[acyl-carrier protein] + NADP+ (R07763, EC 1.1.1.100). Catalysed by 3-oxoacyl-[acyl-carrier protein] reductase: MACH21_04550, fabG1, fabG, MACH21_16390, MACH21_25150.
* (3R)-3-Hydroxyoctadecanoyl-[acyl-carrier protein] <=> (2E)-Octadecenoyl-[acp]. (3R)-3-Hydroxyoctadecanoyl-[acyl-carrier protein] <=> (2E)-Octadecenoyl-[acp] + H2O (R07764, EC 2.3.1.-, 4.2.1.-). Catalysed by 3-hydroxyacyl-[acyl-carrier-protein] dehydratase: fabZ.
* (2E)-Octadecenoyl-[acp] <=> Octadecanoyl-[acyl-carrier protein]. (2E)-Octadecenoyl-[acp] + NADH + H+ <=> Octadecanoyl-[acyl-carrier protein] + NAD+ (R07765, EC 1.3.1.9). Catalysed by enoyl-[acyl-carrier protein] reductase I: fabI, fabI1.
* Retinol <=> Retinal. Retinol + NAD+ <=> Retinal + NADH + H+ (R02124, EC 1.1.1.1). Catalysed by S-(hydroxymethyl)glutathione dehydrogenase / alcohol dehydrogenase: adhI (MACH21_33260).
* CoA <=> Acyl-carrier protein. CoA + Apo-[acyl-carrier protein] <=> Adenosine 3',5'-bisphosphate + Acyl-carrier protein (R01625, EC 2.7.8.7). Catalysed by holo-[acyl-carrier protein] synthase: acpS (MACH21_30610).
* Pantetheine 4'-phosphate <=> Dephospho-CoA. Dephospho-CoA + H2O <=> Pantetheine 4'-phosphate + AMP (R03036, EC 3.6.1.9). Catalysed by nucleoside triphosphate diphosphatase: MACH21_13920.
* Acetyl-CoA <=> Malonyl-CoA. Malonyl-CoA <=> Acetyl-CoA + CO2 (R00233, EC 4.1.1.9). Catalysed by malonyl-CoA decarboxylase: MACH21_31300.
* Acetoacetyl-CoA <=> Acetoacetate. Succinyl-CoA + Acetoacetate <=> Succinate + Acetoacetyl-CoA (R00410, EC 2.8.3.5). Catalysed by 3-oxoacid CoA-transferase subunit A: MACH21_04420, MACH21_23490; 3-oxoacid CoA-transferase subunit B: MACH21_04430, MACH21_23520.
* Acetoacetyl-CoA <=> (S)-3-Hydroxybutanoyl-CoA. (S)-3-Hydroxybutanoyl-CoA + NADP+ <=> Acetoacetyl-CoA + NADPH + H+ (R01976, EC 1.1.1.157). Catalysed by 3-hydroxybutyryl-CoA dehydrogenase: hbdA.
* (S)-3-Hydroxybutanoyl-CoA <=> (R)-3-Hydroxybutanoyl-CoA (R03276, EC 5.1.2.3). Catalysed by 3-hydroxyacyl-CoA dehydrogenase / enoyl-CoA hydratase / 3-hydroxybutyryl-CoA epimerase: MACH21_09690.
* (R)-3-Hydroxybutanoyl-CoA <=> Poly-beta-hydroxybutyrate. n (R)-3-Hydroxybutanoyl-CoA <=> Poly-beta-hydroxybutyrate + n CoA (R04254, EC 2.3.1.304). Catalysed by poly[(R)-3-hydroxyalkanoate] polymerase subunit PhaC: MACH21_05600, phbC1 (MACH21_27000).
* Poly-beta-hydroxybutyrate <=> (R)-3-((R)-3-Hydroxybutanoyloxy)butanoate. Poly-beta-hydroxybutyrate + H2O <=> Poly[(R)-3-hydroxybutanoate]x + (R)-3-((R)-3-Hydroxybutanoyloxy)butanoate (R05118, EC 3.1.1.75). Catalysed by poly(3-hydroxybutyrate) depolymerase: MACH21_05590.
* 3-Oxopropanoate <=> beta-Alanine. L-Alanine + 3-Oxopropanoate <=> Pyruvate + beta-Alanine (R00907, EC 2.6.1.18). Catalysed by beta-alanine--pyruvate transaminase: MACH21_20550.
* Methylmalonate <=> (R)-Methylmalonyl-CoA. Methylmalonate + CoA + ATP <=> (R)-Methylmalonyl-CoA + AMP + Diphosphate (R03383, EC 6.2.1.-). Catalysed by malonyl-CoA/methylmalonyl-CoA synthetase: MACH21_16280, MACH21_31290.
* Glyoxylate + L-Aspartate <=> Oxaloacetate + Glycine. Glycine + Oxaloacetate <=> Glyoxylate + L-Aspartate (R00373, EC 2.6.1.35). Catalysed by glycine---oxaloacetate transaminase: MACH21_06350.
* L-Glutamate <=> L-Glutamine. L-Glutamine + H2O <=> L-Glutamate + Ammonia (R00256, EC 3.5.1.2, 6.3.5.5). Catalysed by carbamoyl-phosphate synthase large subunit: MACH21_19490, carB; carbamoyl-phosphate synthase small subunit: carA; phosphoribosylformylglycinamidine synthase subunit PurQ / glutaminase: purQ.
* L-Glutamate <=> D-Glutamate (R00260, EC 5.1.1.3). Catalysed by glutamate racemase: murI (MACH21_13970).
* 2-Oxoglutarate <=> L-Glutamate. 2 L-Glutamate + NADP+ <=> L-Glutamine + 2-Oxoglutarate + NADPH + H+ (R00114, EC 1.4.1.13). Catalysed by glutamate synthase (NADPH) large chain: gltB; glutamate synthase (NADPH) small chain: gltD.
* L-Glutamate <=> (S)-1-Pyrroline-5-carboxylate. (S)-1-Pyrroline-5-carboxylate + NAD+ + 2 H2O <=> L-Glutamate + NADH + H+ (R00707, EC 1.2.1.88). Catalysed by RHH-type transcriptional regulator, proline utilization regulon repressor / proline dehydrogenase / delta 1-pyrroline-5-carboxylate dehydrogenase: putA.
* 2-Oxoglutarate <=> L-Glutamate. L-Glutamate + NAD+ + H2O <=> 2-Oxoglutarate + Ammonia + NADH + H+ (R00243, EC 1.4.1.3). Catalysed by glutamate dehydrogenase (NAD(P)+): MACH21_25280.
* 2-Hydroxy-3-oxopropanoate <=> 2-Dehydro-3-deoxy-D-glucarate. 2-Hydroxy-3-oxopropanoate + Pyruvate <=> 2-Dehydro-3-deoxy-D-glucarate (R03277, EC 4.1.2.20). Catalysed by 2-dehydro-3-deoxyglucarate aldolase: hpcH (MACH21_19230).
* Glyoxylate <=> Glycolate. Glycolate + NADP+ <=> Glyoxylate + NADPH + H+ (R00465, EC 1.1.1.79). Catalysed by glyoxylate/hydroxypyruvate reductase: MACH21_09190.
* (4R)-4-Hydroxy-2-oxoglutarate <=> L-erythro-4-Hydroxyglutamate. L-erythro-4-Hydroxyglutamate + 2-Oxoglutarate <=> (4R)-4-Hydroxy-2-oxoglutarate + L-Glutamate (R05052, EC 2.6.1.1). Catalysed by aspartate aminotransferase: aatA.
* L-erythro-4-Hydroxyglutamate <=> L-1-Pyrroline-3-hydroxy-5-carboxylate. L-1-Pyrroline-3-hydroxy-5-carboxylate + NAD+ + 2 H2O <=> L-erythro-4-Hydroxyglutamate + NADH + H+ (R04444, EC 1.2.1.88). Catalysed by RHH-type transcriptional regulator, proline utilization regulon repressor / proline dehydrogenase / delta 1-pyrroline-5-carboxylate dehydrogenase: putA.
* L-erythro-4-Hydroxyglutamate <=> L-1-Pyrroline-3-hydroxy-5-carboxylate. L-1-Pyrroline-3-hydroxy-5-carboxylate + NADP+ + 2 H2O <=> L-erythro-4-Hydroxyglutamate + NADPH + H+ (R04445, EC 1.2.1.88). Catalysed by RHH-type transcriptional regulator, proline utilization regulon repressor / proline dehydrogenase / delta 1-pyrroline-5-carboxylate dehydrogenase: putA.
* L-erythro-4-Hydroxyglutamate <=> L-4-Hydroxyglutamate semialdehyde. L-erythro-4-Hydroxyglutamate + NADH + H+ <=> L-4-Hydroxyglutamate semialdehyde + NAD+ + H2O (R05051, EC 1.2.1.88). Catalysed by RHH-type transcriptional regulator, proline utilization regulon repressor / proline dehydrogenase / delta 1-pyrroline-5-carboxylate dehydrogenase: putA.
* (4R)-4-Hydroxy-2-oxoglutarate <=> L-erythro-4-Hydroxyglutamate. D-Aspartate + (4R)-4-Hydroxy-2-oxoglutarate <=> Oxaloacetate + L-erythro-4-Hydroxyglutamate (R05053, EC 2.6.1.21). Catalysed by D-alanine transaminase: MACH21_01180.
* Glyoxylate <=> Glycolate. Glycolate + Acceptor <=> Glyoxylate + Reduced acceptor (R00476, EC 1.1.99.14). Catalysed by glycolate dehydrogenase FAD-linked subunit: glcD; glycolate dehydrogenase FAD-binding subunit: MACH21_28430; glycolate dehydrogenase iron-sulfur subunit: MACH21_28410.
* L-Serine + Glyoxylate <=> Glycine + Hydroxypyruvate. L-Serine + Pyruvate <=> Hydroxypyruvate + L-Alanine (R00585, EC 2.6.1.51). Catalysed by alanine-glyoxylate transaminase / serine-glyoxylate transaminase / serine-pyruvate transaminase: MACH21_02120, MACH21_04870, MACH21_06350.
* Glycine <=> L-Threonine. L-Threonine <=> Glycine + Acetaldehyde (R00751, EC 4.1.2.48). Catalysed by threonine aldolase: MACH21_22990.
* L-Aspartate <=> D-Aspartate (R00491, EC 5.1.1.13). Catalysed by aspartate racemase: MACH21_21860.
* Pyruvate <=> (S)-Lactate. (S)-Lactate + 2 Ferricytochrome c <=> Pyruvate + 2 Ferrocytochrome c + 2 H+ (R00196, EC 1.1.2.3). Catalysed by L-lactate dehydrogenase (cytochrome): lctB (MACH21_04830).
* Acetate <=> Acetyl adenylate. ATP + Acetate <=> Diphosphate + Acetyl adenylate (R00316, EC 6.2.1.1). Catalysed by acetyl-CoA synthetase: acsA_1, MACH21_22290.
* Acetyl adenylate <=> Acetyl-CoA. Acetyl adenylate + CoA <=> AMP + Acetyl-CoA (R00236, EC 6.2.1.1). Catalysed by acetyl-CoA synthetase: acsA_1, MACH21_22290.
* Acetaldehyde <=> Acetate. Acetaldehyde + NAD+ + H2O <=> Acetate + NADH + H+ (R00710, EC 1.2.1.3). Catalysed by aldehyde dehydrogenase (NAD+): MACH21_03010, MACH21_04580, MACH21_09090, ald_1.
* Acetaldehyde <=> Acetate. Acetaldehyde + NADP+ + H2O <=> Acetate + NADPH + H+ (R00711, EC 1.2.1.-). Catalysed by aldehyde dehydrogenase: MACH21_15960.
* Methylphosphonate <=> alpha-D-Ribose 1-methylphosphonate 5-triphosphate. ATP + Methylphosphonate <=> alpha-D-Ribose 1-methylphosphonate 5-triphosphate + Adenine (R10185, EC 2.7.8.37). Catalysed by alpha-D-ribose 1-methylphosphonate 5-triphosphate synthase subunit PhnL: MACH21_10690; alpha-D-ribose 1-methylphosphonate 5-triphosphate synthase subunit PhnI: phnI (MACH21_10660); alpha-D-ribose 1-methylphosphonate 5-triphosphate synthase subunit PhnH: MACH21_10650; alpha-D-ribose 1-methylphosphonate 5-triphosphate synthase subunit PhnG: MACH21_10640.
* alpha-D-Ribose 1-methylphosphonate 5-triphosphate <=> alpha-D-Ribose 1-methylphosphonate 5-phosphate. alpha-D-Ribose 1-methylphosphonate 5-triphosphate + H2O <=> alpha-D-Ribose 1-methylphosphonate 5-phosphate + Diphosphate (R10186, EC 3.6.1.63). Catalysed by alpha-D-ribose 1-methylphosphonate 5-triphosphate diphosphatase: MACH21_10720, MACH21_10740, phnM (MACH21_22900).
* alpha-D-Ribose 1-methylphosphonate 5-phosphate <=> alpha-D-Ribose 1,2-cyclic phosphate 5-phosphate. alpha-D-Ribose 1-methylphosphonate 5-phosphate + S-Adenosyl-L-methionine + Reduced acceptor <=> alpha-D-Ribose 1,2-cyclic phosphate 5-phosphate + Methane + L-Methionine + 5'-Deoxyadenosine + Acceptor (R10204, EC 4.7.1.1). Catalysed by alpha-D-ribose 1-methylphosphonate 5-phosphate C-P lyase: phnJ (MACH21_10670).
* alpha-D-Ribose 1,2-cyclic phosphate 5-phosphate <=> D-Ribose 1,5-bisphosphate. alpha-D-Ribose 1,2-cyclic phosphate 5-phosphate + H2O <=> D-Ribose 1,5-bisphosphate (R10205, EC 3.1.4.55). Catalysed by phosphoribosyl 1,2-cyclic phosphate phosphodiesterase: MACH21_08050.
* D-Ribose 1,5-bisphosphate <=> 5-Phospho-alpha-D-ribose 1-diphosphate. D-Ribose 1,5-bisphosphate + ATP <=> 5-Phospho-alpha-D-ribose 1-diphosphate + ADP (R06836, EC 2.7.4.23). Catalysed by ribose 1,5-bisphosphokinase: phnN_OR_nitR (MACH21_10700).
* (S)-Lactate <=> Lactoyl-CoA. Lactoyl-CoA + Propanoate <=> (S)-Lactate + Propanoyl-CoA (R01449, EC 2.8.3.1). Catalysed by propionate CoA-transferase: MACH21_01820.
* Pyruvate <=> (R)-Lactate. (R)-Lactate + 2 Ferricytochrome c <=> Pyruvate + 2 Ferrocytochrome c + 2 H+ (R00197, EC 1.1.2.4). Catalysed by D-lactate dehydrogenase (cytochrome): MACH21_15500.
* Pyruvate <=> Acetyl-CoA. Pyruvate + CoA + NAD+ <=> Acetyl-CoA + CO2 + NADH + H+ (R00209, EC 1.2.1.104). Catalysed by pyruvate dehydrogenase E1 component subunit alpha: pdhA (MACH21_12170); pyruvate dehydrogenase E1 component subunit beta: pdhAb (MACH21_12160); dihydrolipoyl dehydrogenase: lpdA, MACH21_17480; pyruvate dehydrogenase E2 component (dihydrolipoyllysine-residue acetyltransferase): pdhB (MACH21_12150).
* Pyruvate <=> L-Cysteine. L-Cysteine + H2O <=> Hydrogen sulfide + Pyruvate + Ammonia (R00782, EC 4.4.1.13). Catalysed by cysteine-S-conjugate beta-lyase: patB.
* L-Cystine <=> Thiocysteine. L-Cystine + H2O <=> Pyruvate + Ammonia + Thiocysteine (R02408, EC 4.4.1.13). Catalysed by cysteine-S-conjugate beta-lyase: patB.
* L-Cysteate <=> 3-Sulfopyruvate. L-Cysteate + 2-Oxoglutarate <=> 3-Sulfopyruvate + L-Glutamate (R02433, EC 2.6.1.1). Catalysed by aspartate aminotransferase: aatA.
* L-Cysteate <=> Pyruvate. L-Cysteate + H2O <=> Pyruvate + HSO3- + Ammonia (R07634, EC 4.4.1.25). Catalysed by L-cysteate sulfo-lyase: MACH21_21870.
* Pyruvate <=> D-Alanine. D-Alanine + 2-Oxoglutarate <=> Pyruvate + D-Glutamate (R01148, EC 2.6.1.21). Catalysed by D-alanine transaminase: MACH21_01180.
* D-Alanine <=> D-Alanyl-D-alanine. ATP + 2 D-Alanine <=> ADP + Orthophosphate + D-Alanyl-D-alanine (R01150, EC 6.3.2.4). Catalysed by D-alanine-D-alanine ligase: ddl (MACH21_21220).
* Pyruvate <=> D-Alanine. D-Amino acid + Pyruvate <=> 2-Oxo acid + D-Alanine (R01344, EC 2.6.1.21). Catalysed by D-alanine transaminase: MACH21_01180.
* Pyruvate <=> Mercaptopyruvate. Mercaptopyruvate + Thioredoxin <=> Hydrogen sulfide + Pyruvate + Thioredoxin disulfide (R03105, EC 2.8.1.2). Catalysed by thiosulfate/3-mercaptopyruvate sulfurtransferase: SseA (MACH21_31200).
* 3-Sulfinylpyruvate <=> 3-Sulfino-L-alanine. 3-Sulfino-L-alanine + 2-Oxoglutarate <=> 3-Sulfinylpyruvate + L-Glutamate (R02619, EC 2.6.1.1). Catalysed by aspartate aminotransferase: aatA.
* L-Cysteine + [Enzyme]-cysteine <=> [Enzyme]-S-sulfanylcysteine. [Enzyme]-cysteine + L-Cysteine <=> [Enzyme]-S-sulfanylcysteine + L-Alanine (R07460, EC 2.8.1.7). Catalysed by cysteine desulfurase: MACH21_15400.
* Mercaptopyruvate <=> L-Cysteine. L-Cysteine + 2-Oxoglutarate <=> Mercaptopyruvate + Glutamate (R00896, EC 2.6.1.1). Catalysed by aspartate aminotransferase: aatA.
* Phosphoenolpyruvate <=> Pyruvate. Nucleoside triphosphate + Pyruvate <=> NDP + Phosphoenolpyruvate (R02320, EC 2.7.1.40). Catalysed by pyruvate kinase: pykA.
* Glycine + Glyoxylate <=> D-erythro-3-Hydroxyaspartate. D-erythro-3-Hydroxyaspartate <=> Glycine + Glyoxylate (R09718, EC 4.1.3.41). Catalysed by 3-hydroxy-D-aspartate aldolase: MACH21_06330.
* D-erythro-3-Hydroxyaspartate <=> Iminoaspartate. D-erythro-3-Hydroxyaspartate <=> Iminoaspartate + H2O (R13464, EC 4.2.1.184). Catalysed by (3S)-3-hydroxy-D-aspartate dehydratase: MACH21_06340.
* Glyoxylate <=> Glycolate. Glycolate + NAD+ <=> Glyoxylate + NADH + H+ (R00717, EC 1.1.1.26). Catalysed by glyoxylate reductase: MACH21_24150.
* 2-Oxoglutarate <=> Succinyl-CoA. 2-Oxoglutarate + CoA + NAD+ <=> Succinyl-CoA + CO2 + NADH + H+ (R08549, EC 1.2.1.105). Catalysed by 2-oxoglutarate dehydrogenase E1 component: sucA; dihydrolipoyl dehydrogenase: lpdA, MACH21_17480; 2-oxoglutarate dehydrogenase E2 component (dihydrolipoamide succinyltransferase): sucB.
* D-Glutamate <=> D-Glutamine. D-Glutamine + H2O <=> D-Glutamate + Ammonia (R01579, EC 3.5.1.2). Catalysed by phosphoribosylformylglycinamidine synthase subunit PurQ / glutaminase: purQ.
* Succinate semialdehyde <=> 2,4-Dihydroxyhept-2-enedioate. Succinate semialdehyde + Pyruvate <=> 2,4-Dihydroxyhept-2-enedioate (R01647, EC 4.1.2.52). Catalysed by 4-hydroxy-2-oxoheptanedioate aldolase: MACH21_16530.
* 4-Hydroxybutanoic acid <=> Succinate semialdehyde. 4-Hydroxybutanoic acid + NAD+ <=> Succinate semialdehyde + NADH + H+ (R01644, EC 1.1.1.61). Catalysed by 4-hydroxybutyrate dehydrogenase: MACH21_23380.
